Dioxin degradation - Escherichia coli O157:H7 Sakai (EHEC)
KEGG pathway ecs00621
Organism: Escherichia coli O157:H7 Sakai (EHEC) (Prokaryotes > Bacteria > Enterobacteria > Escherichia)
Projected from a reference pathway through KEGG orthologs, so not all of it need apply to this organism.
Class: Metabolism > Xenobiotics biodegradation and metabolism

[Reactions]
* 2-Hydroxy-2,4-pentadienoate => 4-Hydroxy-2-oxopentanoate. 2-Hydroxy-2,4-pentadienoate + H2O <=> 4-Hydroxy-2-oxopentanoate (R02601, EC 4.2.1.80). Catalysed by 2-keto-4-pentenoate hydratase: mhpD (ECs_0405).
* 4-Hydroxy-2-oxopentanoate => Pyruvate + Acetaldehyde. Acetaldehyde + Pyruvate <=> 4-Hydroxy-2-oxopentanoate (R00750, EC 4.1.3.39). Catalysed by 4-hydroxy 2-oxovalerate aldolase: mhpE (ECs_0407).
* Acetaldehyde => Acetyl-CoA. Acetaldehyde + CoA + NAD+ <=> Acetyl-CoA + NADH + H+ (R00228, EC 1.2.1.10). Catalysed by acetaldehyde dehydrogenase: mhpF (ECs_0406).
* 2-Hydroxymuconate <=> gamma-Oxalocrotonate (R03966, EC 5.3.2.6). Catalysed by 4-oxalocrotonate tautomerase: pptA (ECs_2064).
